One subsystem of Aspergillus_nidulans_FGSC_A4_GCF_000149205.2-O--119.93548155246953 (zoey-rw/soil_microbe_GEMs), a genome-scale metabolic model of Aspergillus nidulans FGSC A4: 6 reactions.
The model file names no subsystems; reactions are grouped by the subsystem or pathway that their identifiers have in BiGG, VMH, KEGG or MetaCyc, so a group may be only a fragment of its pathway.

- 2 ferricytochrome c + 15-cis-phytoene => 2 ferrocytochrome c + all-trans-phytofluene in the cytosol. 15-cis-phytoene:acceptor oxidoreductase (1.3.99.28|1.3.99.29|1.3.99.30|1.3.99.31), no gene assigned.
- 2 ferricytochrome c + all-trans-phytofluene => 2 ferrocytochrome c + all-trans-zeta-carotene in the cytosol. 15-cis-phytoene:acceptor oxidoreductase (1.3.99.28|1.3.99.29|1.3.99.30|1.3.99.31|1.3.5.5), no gene assigned.
- 2 ferricytochrome c + all-trans-zeta-carotene => 2 ferrocytochrome c + neurosporene in the cytosol. zeta-Carotene, hydrogen-donor:oxygen oxidoreductase (1.3.5.6|1.3.99.26|1.3.99.28|1.3.99.30|1.3.99.31), no gene assigned.
- 2 ferricytochrome c + neurosporene => lycopene + 2 ferrocytochrome c in the cytosol. Neurosporene, hydrogen-donor:oxygen oxidoreductase (1.3.5.6|1.3.99.26|1.3.99.30|1.3.99.31), no gene assigned.
- lycopene => gamma-carotene in the cytosol. carotenoid beta-end group lyase (decyclizing) (5.5.1.19), no gene assigned.
- gamma-carotene => beta-Carotene in the cytosol. carotenoid beta-end group lyase (decyclizing) (5.5.1.19), no gene assigned.

Subsystem: Carotenoid biosynthesis